One subsystem of BU_carveme_hom (zimmmermann-kogadeeva-group/GEMsembler), a genome-scale metabolic model of an organism or community that the file does not name: 6 reactions and 3 genes.
The model file names no subsystems; reactions are grouped by the subsystem or pathway that their identifiers have in BiGG, VMH, KEGG or MetaCyc, so a group may be only a fragment of its pathway.

1. Adenosylcobinamide-phosphate synthase, EC 6.3.1.10
   Adenosyl-cobyric acid + 1-Aminopropan-2-ol + ATP -> Adenosyl cobinamide + ADP + H+ + Phosphate  (cytosol)
   Genes: WP_005829281.1

2. Adenosylcobinamide-phosphate synthase, EC 6.3.1.10
   Adenosyl-cobyric acid + D-1-Aminopropan-2-ol O-phosphate + ATP -> Adenosyl cobinamide phosphate + ADP + H+ + Phosphate  (cytosol)
   Genes: WP_005829281.1

3. Hydroxymethylpyrimidine kinase (CTP)
   4-Amino-5-hydroxymethyl-2-methylpyrimidine + CTP -> 4-Amino-2-methyl-5-phosphomethylpyrimidine + CDP + H+  (cytosol)
   Genes: WP_005825553.1

4. Hydroxymethylpyrimidine kinase (UTP)
   4-Amino-5-hydroxymethyl-2-methylpyrimidine + UTP -> 4-Amino-2-methyl-5-phosphomethylpyrimidine + H+ + UDP  (cytosol)
   Genes: WP_005825553.1

5. Hydroxymethylpyrimidine kinase (GTP)
   4-Amino-5-hydroxymethyl-2-methylpyrimidine + GTP -> 4-Amino-2-methyl-5-phosphomethylpyrimidine + GDP + H+  (cytosol)
   Genes: WP_005825553.1

6. Phosphopantothenate-cysteine ligase, EC 6.3.2.5
   D-4'-Phosphopantothenate + CTP + L-Cysteine -> N-((R)-4-Phosphopantothenoyl)-L-cysteine + CDP + H+ + Phosphate  (cytosol)
   Genes: WP_005831384.1

Subsystem: Vitamins and Cofactor Biosynthesis